Purine synthesis in Streptococcus oralis SK255
Subsystem of AGORA2 Streptococcus oralis SK255, a genome-scale metabolic model of Streptococcus oralis SK255, version 2.01. It holds 11 reactions and 11 genes.

reaction | equation | compartment | EC | gene rule | PMID
adenylsuccinate lyase | N6-(1,2-Dicarboxyethyl)-AMP <=> AMP + Fumarate | cytosol | 4.3.2.2 | (HMPREF9968_RS04160 or WP_000610729.1) or (WP_000610729.1 or HMPREF9968_RS04160) | -
adenylosuccinate lyase | (S)-2-[5-Amino-1-(5-phospho-D-ribosyl)imidazole-4-carboxamido]succinate <=> 5-Amino-1-(5-Phospho-D-ribosyl)imidazole-4-carboxamide + Fumarate | cytosol | 4.3.2.2 | (HMPREF9968_RS04160 or WP_000610729.1) or (WP_000610729.1 or HMPREF9968_RS04160) | -
Phosphoribosylaminoimidazolecarboxamide Formyltransferase | 10-Formyltetrahydrofolate + 5-Amino-1-(5-Phospho-D-ribosyl)imidazole-4-carboxamide <=> 5-Formamido-1-(5-phospho-D-ribosyl)imidazole-4-carboxamide + 5,6,7,8-Tetrahydrofolate | cytosol | 2.1.2.3 | 1005704.3.1903_12.peg | -
IMP Cyclohydrolase | Water + IMP <=> 5-Formamido-1-(5-phospho-D-ribosyl)imidazole-4-carboxamide | cytosol | 2.1.2.3, 3.5.4.10 | 1005704.3.1903_12.peg | -
Glutamine Phosphoribosyldiphosphate Amidotransferase | L-glutamine + Water + 5-Phospho-alpha-D-ribose 1-diphosphate => L-glutamate + Diphosphate + 5-Phospho-beta-D-ribosylamine | cytosol | 2.4.2.14 | 1005704.3.1906.peg | -
phosphoribosylglycinamide synthetase | ATP + Glycine + 5-Phospho-beta-D-ribosylamine => ADP + N1-(5-Phospho-D-ribosyl)glycinamide + proton + hydrogenphosphate | cytosol | 6.3.4.13 | 1005704.3.181.peg | -
phosphoribosylglycinamide formyltransferase, irreversible | 10-Formyltetrahydrofolate + N1-(5-Phospho-D-ribosyl)glycinamide => N2-Formyl-N1-(5-phospho-D-ribosyl)glycinamide + proton + 5,6,7,8-Tetrahydrofolate | cytosol | 2.1.2.2 | 1005704.3.1904_3.peg | -
Phosphoribosylformylglycinamidine Synthase | ATP + N2-Formyl-N1-(5-phospho-D-ribosyl)glycinamide + L-glutamine + Water => ADP + 2-(Formamido)-N1-(5-phospho-D-ribosyl)acetamidine + L-glutamate + proton + hydrogenphosphate | cytosol | 6.3.5.3 | 1005704.3.1907_5_6.peg or 1005704.3.1907_5_6.peg | -
phosphoribosylaminoimidazole synthase | ATP + 2-(Formamido)-N1-(5-phospho-D-ribosyl)acetamidine => ADP + 5-amino-1-(5-phospho-D-ribosyl)imidazole + 2 proton + hydrogenphosphate | cytosol | 6.3.3.1 | 1005704.3.1905_8.peg | -
Phosphoribosylaminoimidazole carboxylase | 5-amino-1-(5-phospho-D-ribosyl)imidazole + ATP + Bicarbonate => 5-amino-1-(5-phospho-D-ribosyl)imidazole-4-carboxylate + ADP + proton + hydrogenphosphate | cytosol | 4.1.1.21 | 1005704.3.179_9.peg or 1005704.3.180_22.peg | -
phosphoribosylaminoimidazolesuccinocarboxamide synthase | 5-amino-1-(5-phospho-D-ribosyl)imidazole-4-carboxylate + L-aspartate + ATP => (S)-2-[5-Amino-1-(5-phospho-D-ribosyl)imidazole-4-carboxamido]succinate + ADP + proton + hydrogenphosphate | cytosol | 6.3.2.6 | 1005704.3.1908_10.peg | -

Genes: HMPREF9968_RS04160, WP_000610729.1, 1005704.3.1903_12.peg, 1005704.3.179_9.peg, 1005704.3.180_22.peg, 1005704.3.1904_3.peg, 1005704.3.1906.peg, 1005704.3.181.peg, 1005704.3.1905_8.peg, 1005704.3.1908_10.peg, 1005704.3.1907_5_6.peg